Pathway: Nitrogen cycle - Yersinia pestis Angola
KEGG pathway ypg01310
Organism: Yersinia pestis Angola (Prokaryotes > Bacteria > Enterobacteria > Yersinia)
Genes are placed on KEGG's reference pathway by orthology. The organism may not use every step.
Class: Pathway map

This map is essentially the same as map00910 Nitrogen metabolism, but an emphasis here is how chemical compounds are transformed as a biogeochemical cycle and how different microorganisms are involved in specific transformation processes represented by KEGG module M numbers. They include: nitrogen fixation of converting atmospheric nitrogen to ammonia by diazotrophs, such as Rhizobium and Klebsiella, nitrification or oxidation of ammonia to nitrite and nitrate by denitrifying bacteria, such as Nitrosospira, denitrification or reduction of nitrate ultimately to molecular nitrogen by denitrifying bacteria, such as Pseudomonas, dissimilatory nitrate reduction from nitrate to ammonia by many bacteria including Enterobacteria, and annamox or anaerobic ammonium oxidation for conversion of nitrite and ammonium ion directly to molecular nitrogen by certain Planctomycetota. In the nitrogen cycle, eukaryotes are involved only in the energy-consuming assimilatory nitrate reduction. More details of organism groups responsible for each transformation step can be viewed from Taxonomy mapping.

Dissimilatory nitrate reduction, nitrate => ammonia (module M00530, partly present)
Step 1: Nitrate => Nitrite. Nitrite + Acceptor + H2O <=> Nitrate + Reduced acceptor (R00798, EC 1.7.99.-). Catalysed by nitrate reductase (cytochrome): napA (YpAngola_A2791); nitrate reductase (cytochrome), electron transfer subunit: napB (YpAngola_A2789). Alternatively: 2 Ferrocytochrome + Nitrate <=> 2 Ferricytochrome + Nitrite + H2O (R03071, EC 1.9.6.1). Catalysed by nitrate reductase (cytochrome): napA.
Step 2: Nitrite => Ammonia. Ammonia + 3 NAD+ + 2 H2O <=> Nitrite + 3 NADH + 3 H+ (R00787, EC 1.7.1.15). Catalysed by nitrite reductase (NADH) small subunit: nirD (YpAngola_A3716).
